Pathway: C5-Branched dibasic acid metabolism - Sporosarcina sp. ANT_H38
KEGG pathway spoh00660
Organism: Sporosarcina sp. ANT_H38 (Prokaryotes > Bacteria > Bacilli > Sporosarcina)
Genes are placed on KEGG's reference pathway by orthology. The organism may not use every step.
Only part of this genome's gene assignments is listed here.
Class: Metabolism > Carbohydrate metabolism

## Reactions
- (R)-2-Methylmalate <=> 2-Methylmaleate. (R)-2-Methylmalate <=> 2-Methylmaleate + H2O (R03896, EC 4.2.1.35). Catalysed by 3-isopropylmalate/(R)-2-methylmalate dehydratase large subunit: leuC (GGGNBK_05695); 3-isopropylmalate/(R)-2-methylmalate dehydratase small subunit: leuD (GGGNBK_05700).
- 2-Methylmaleate <=> D-erythro-3-Methylmalate. 2-Methylmaleate + H2O <=> D-erythro-3-Methylmalate (R03898, EC 4.2.1.35). Catalysed by 3-isopropylmalate/(R)-2-methylmalate dehydratase large subunit: leuC; 3-isopropylmalate/(R)-2-methylmalate dehydratase small subunit: leuD.
- Pyruvate => (S)-2-Acetolactate. (S)-2-Acetolactate + CO2 <=> 2 Pyruvate (R00226, EC 2.2.1.6). Catalysed by acetolactate synthase I/II/III large subunit: ilvB (GGGNBK_04940), ilvB (GGGNBK_05670); acetolactate synthase I/III small subunit: ilvN (GGGNBK_05675).
- Itaconate <=> Itaconyl-CoA. ATP + Itaconate + CoA <=> ADP + Orthophosphate + Itaconyl-CoA (R02404, EC 6.2.1.5). Catalysed by succinyl-CoA synthetase alpha subunit: sucD (GGGNBK_07760); succinyl-CoA synthetase beta subunit: sucC (GGGNBK_07755).
